iMiceBrain_APOE_annotated_FINAL (BaloniLab/iMiceBrain): Exchange/demand reaction
Organism: Mus musculus
391 reactions and 4 genes.

1. Alkaline Ceramidase 2 (Acer2) Or Alkaline Ceramidase 3 (Acer3)
   Water + N-Acylsphingosine => Sphingosine + R Total  (Golgi apparatus)
   Genes: Acer2 or Acer3

2. Alkaline Ceramidase 1 (Acer1) Or Alkaline Ceramidase 3 (Acer3)
   Water + Dihydroceramide => R Total + Sphinganine  (endoplasmic Reticulum)
   Genes: Acer1 or Acer3

3. Apo-E Protein Assembly, EC 4.1.3.6
   1268 Water + 34 L-Arginine + 1268 Adenosine Triphosphate + 2 L-Histidine + 14 L-Serine + 2 L-Isoleucine + 32 L-Glutamine + 4 L-Tyrosine + 40 L-Glutamate + 39 L-Alanine + 13 L-Lysine + L-Asparagine + 8 L-Proline + 8 L-Methionine + 2 L-Cysteine + 18 Glycine + 41 L-Leucine + 8 L-Tryptophan + 4 L-Phenylalanine + 11 L-Aspartate + 12 L-Threonine + 24 L-Valine => 317 Diphosphate + 951 Adenosine Diphosphate + 951 Orthophosphate + 317 Adenosine Monophosphate + ApoE  (cytoplasm)
   Genes: Apoe
   Evidence: PMID 11741334

Boundary reactions, extracellular, both ways: ((N-Acetyl-D-Glucosaminyl)5-(Alpha-D-Mannosyl)2-Beta-D-Mannosyl-Diacetylchitobiosyl)-L-Asparagine (Protein); 3-Hydroxy-Octadecenoyl Carnitine; 5-L-Gamma-Glutamyl Amino Acid; fluvastatin; O-Arachidonoyl Ethanolamine; Hydrogen Cyanide; 1,2-Diacylglycerol-Chylomicron-Pool; Heptaglutamyl Folate (Thf); Biocytin; C12:0-Ethanolamide, Didecanoyl Ethanolamide; Heptadecanoyl Thanolamide (C17:0); Starch, Structure 1 (1,6-{7[1,4-Glc], 4[1,4-Glc]}); Heptaglutamyl Folate (Dhf); des-isoproylpropionic-acid-fluvastatin; Glycogen, Structure 4 (Glycogenin-1,6-{2[1,4-Glc], [1,4-Glc]}); Gm2-Pool; Nitric Oxide; Deoxyinosine-5'-Triphosphate; Dihomo-Gamma-Linolenoyl Ethanolamide; 4-Methylpentanal; Linoleoyl Ethanolamide; Tridecanoyl Thanolamide (C13:0); Starch, Structure 2 (1,6-{2[1,4-Glc], [1,4-Glc]}); Fatty-Acid-Chylomicron-Pool; 4-Acetamidobutanoate; Dopamine-4-O-Glucuronide; V3(Neuac)2-Gb5Cer ((Gal)3 (GalNAc)1 (Glc)1 (Neu5Ac)2 (Cer)1); Indole-3-Acetate; Ethanol; Oleoyl Ethanolamide; Pentadecanoyl Thanolamide (C15:0); Lipoamide; Keto-Phenylpyruvate; Urea; 10-Formyltetrahydrofolate; Superoxide; N-Acetylmethionine; Gm1-Pool; Lipoate; Maltoheptaose; Stearoyl Ethanolamide; 3-Keto-Beta-D-Galactose; 3,4-Dihydroxymandelate; Prostaglandin-E3; 9Z,12Z,15Z,18Z,21Z-Tetracosapentaenoic Acid; N-Acetyl-D-Mannosamine; Phenylacetylglycine; Docosatetraenoyl Ethanolamide (22:4, Delta 7, 10, 13, 16); Palmitoylethanolamide; 5,12,20-Trihete; L-3-Cyanoalanine; Guanosine-5'-Triphosphate; 4-Hydroxyphenylacetate; Homovanillate; D-Glucosamine; Phytanate; Monoacylglycerol-Chylomicron-Pool; 2-Hydroxybutyrate; Dopamine-3-O-Glucuronide; 3-Ketolactose; 7,8-Dihydrofolate; 3'-S-hydroxy-pravastatin-tetranor; 3'-S-hydroxy-pravastatin; Hydroxide Ion; Thiocyanate; Lactose-6P; Trans-Delta-2-Heptadecanoic Acid; Hexadecenoyl Ethanolamide, C16:1-Ethanolamide (Delta 9); Inosine-5'-Diphosphate; Docosahexaenoyl Ethanolamide; Carbon Monoxide; (S)-3-Aminoisobutyric Acid; Glycogen, Structure 2 (Glycogenin-1,6-{7[1,4-Glc], 4[1,4-Glc]}); deoxy-fluvastatin-dinor; Adrenaline; C14:0-Ethanolamide, Tetradecanoyl Ethanolamide; 5-L-Glutamyl-L-Alanine; D-Glucarate; Gamma-Glutamyl-3-Aminopropiononitrile; Peptidyl-L-Lysine; Oxalate; 10-Formyltetrahydrofolate-[Glu](7); Octanoate (N-C8:0); N-Acetyl-Beta-D-Glucosaminyl-1,2-Alpha-D-Mannosyl-1,3-(N-Acetyl-Beta-D-Glucosaminyl-1,2-Alpha-D-Mannosyl-1,6)-(N-Acetyl-Beta-D-Glucosaminyl-1,4)-Beta-D-Mannosyl-1,4-N-Acetyl-Beta-D-Glucosaminyl-R; Gamma-Glutamyl-Beta-Cyanoalanine; W-Hydroxyl Leukotriene B4; (GlcNAc)7 (Man)3 (Asn)1; Adenosine Monophosphate; 7Z-Tetradecenoic Acid; Estrone 3-Sulfate; Hexadecanoate (N-C16:0); Arachidonate; 6-epipravastatin; Water; Maltohexaose; Prostaglandin E1; Dopamine; Reduced Glutathione; D-Aspartate; 1-Docosahexaenoylglycerophosphocholine; L-Alanine; Leukotriene D4; L-Methionine; Calcium; D-Alanine; 1-Docosahexenoylglycerophosphocholine (Delta 4, 7, 10, 13, 16, 19), Sn1-Lpc (22:6); D-Glucose; Lactose; L-Cysteinylglycine; L-Lysine; pravastatin; Hexaglutamyl Folate (Dhf); Hyaluronan; 11Z,14Z,17Z-Eicosatrienoic Acid; 1-Stearoylglycerophosphoinositol; 1-Linoleoylglycerophosphoethanolamine (Delta 9,12); Heparan Sulfate Proteoglycan; Inosine; 2-hydroxy-atorvastatin-acid / ortho-hydroxy-atorvastatin acid; 1-Eicosatetraenoylglycerophosphocholine (Delta 8, 11, 14, 17), Sn1-Lpc (20:4); 1-Alkyl 2-Acteylglycerol 3-Phosphocholine; 2-Linoleoylglycerophosphocholine; 1-Palmitoylglycerophosphoinositol; Guanosine-5'-Diphosphate; Glycine; Iinosine-5'-Triphosphate; Pentaglutamyl Folate (Thf); 1-Gamma-Linolenoyl-Cholesterol, Cholesterol-Ester (18:3, Delta 6, 9, 12); Sm (D18:1/16:0), Sphingomyelin; Maltodecaose; L-Glutamine; Prostaglandin-A2; Sm (D18:1/14:0), Sphingomyelin; Guanosine; Maltohexaose; 3-alpha-iso-pravastatin; 10Z,13Z,16Z,19Z-Docosatetraenoic Acid; 1-Dihomo-Linolenoylglycerophosphoethanolamine (20:3, Delta 8, 11, 14); Sm (D18:1/20:1), Sphingomyelin; Phosphatidylcholine; 2-Palmitoylglycerophosphocholine; 1-Palmitoleoylglycerophosphocholine (Delta 9); 1-Docosahexenoylglyceroethanolamine (Delta 4, 7, 10, 13, 16, 19), Lpe (22:6); Maltotetraose; Cholesterol Ester; 4-hydroxy-atorvastatin-acid / para-hydroxy-atorvastatin acid; Sm (D18:0/24:0), Sphingomyelin; Orthophosphate; L-Phenylalanine; 1-Docosatetraenoyglycerophosphoethanolamine (22:4, Delta 7, 10, 13, 16).

Boundary reactions, extracellular, both ways: 1-Arachidonoyl-Sn-Glycero-3-Phosphoethanolamine; L-Leucine; 2-Linoleoylglycerophosphoethanolamine; Sodium; 1-Heptadecanoylglycerophosphoethanolamine (C17:0 Pe); 1-Arachidonoyl-Glycero-3-Phosphocholine; L-Cysteine; Sm (D18:1/22:0), Sphingomyelin; 4-hydroxy-atorvastatin-lactone / para-hydroxy-atorvastatin lactone; Cholate; 5,6,7,8-Tetrahydrofolate; Maltopentaose; Biotin; Bilirubin; D-Glucosyl-N-Acylsphingosine; 1-Oleoylglycerophosphoethanolamine (Delta 9); 1-Oleoylglycerophosphocholine (Delta 9); Phosphatidylethanolamine; 1-Eicosatrienoylglycerophosphocholine (Delta 11, 14, 17); 1-Stearoylglycerophosphocholine; Lysopc A C26:1 (Delta 5); 1-Myristoylglycerophosphocholine; 1-Nonadecanoylglycerophosphocholine, Sn1-Lpc (19:0); Leukotriene C4; 1-Myristoylglycerophosphoethanolamine (C14:0 Pe); L-Tyrosine; Lysopc A C28:0; Maltotriose; Potassium; 1-Alkyl 2-Lysoglycerol 3-Phosphocholine; 15-Hydroxy-(8Z,11Z,13E)-Eicosatrienoate; 1-Pentadecanoylglycerophosphoethanolamine (C15:0 Pe); 1-Acyl-Sn-Glycero-3-Phosphocholine; 1-Lignocericylglycerophosphocholine (24:0), Lysopc A C24; Sm (D18:1/20:0), Sphingomyelin; Iron (Fe2+); D-Galactose; 1-Arachidonoylglycerophosphoinositol; Cytidine; L-Asparagine; Sm (D18:1/16:1), Sphingomyelin; atorvastatin-lactone; 1-Vaccenoyl-Cholesterol, Cholesterol-Ester (18:1, Delta 11); Adenosine Triphosphate; R Total; 1-Eicosapentenoylglycerophosphocholine (Delta 5, 8, 11, 14, 17), Sn1-Lpc (20:5); Sm (D18:1/18:1), Sphingomyelin; 1-Eicosenoylglycerophosphocholine (Delta 11) ,Sn1-Lpc (20:1); Inosine-5'-Monophosphate; 1-Octadeca-Trienoylglycerophosphocholine, Sn1-Lpc (18:3, Delta 9, 12, 15); 1-Dihomo-Linolenoylglycerophosphocholine (20:3, Delta 8, 11, 14), Lysopc A C20:3; 1-Eicosadienoylglycerophosphocholine (Delta 11,14); L-Glutamate; Adenosine Diphosphate; Leukotriene A4; Sm (D18:1/18:0), Sphingomyelin; 13-Docosenoate; Uridine-5'-Monophosphate; 1-Linoleoylglycerophosphocholine (Delta 9,12); L-Tryptophan; Uridine; Ornithine; Cytidine 5'-Monophosphate; Maltopentaose; Sm (D18:1/21:0), Sphingomyelin; 1-Palmitoylglycerophosphoethanolamine; Maltoheptaose; Bicarbonate; 2-Oxoglutarate; Maltononaose; L-Serine; 1-Docosatetraenoylglycerophosphocholine (Delta 7, 10, 13, 16), Sn1-Lpc (22:4); Pentaglutamyl Folate (Dhf); Lysopc A C28:1 (Delta 5); 1-Octadeca-Trienoylglycerophosphocholine, Sn1-Lpc (18:3, Delta 6, 9, 12); Hexaglutamyl Folate (Thf); 10Z-Heptadecenoic Acid; Acetate; 11Z,14Z-Eicosadienoic Acid; Dehydroascorbide; (R)-Pantothenate; 12Z,15Z,18Z,21Z-Tetracosatetraenoic Acid; Trans-4-Hydroxy-L-Proline; 1-Didecanoylglycerophosphoethanolamine (C12:0 Pe); Thymidine; L-Isoleucine; R Total 2 Position; Guanosine-5'-Monophosphate; Phosphatidate; 1-Tridecanoylglycerophosphoethanolamine (C13:0 Pe); Uridine-5'-TrIphosphate; Tricosanoic Acid; Maltotetraose; L-Ascorbate; Vaccenic Acid; 2-Oleoylglycerophosphocholine; 10-Formyltetrahydrofolate-[Glu](5); L-Threonine; 2-Stearoylglycerophosphocholine; Carbon Dioxide; Sm (D18:1/17:0), Sphingomyelin; 10-Formyltetrahydrofolate-[Glu](6); 2-hydroxy-atorvastatin-lactone / ortho-hydroxy-atorvastatin lactone; Iron (Fe3+); Cholesterol; 1-Eicosatrienoylglycerophosphoethanolamine (Delta 11, 14, 17), Lpe (20:3); 1-Stearoylglycerophosphoethanolamine; 1-Palmitoylglycerophosphocholine; Sm (D18:0/24:1), Sphingomyelin; 1-Pentadecanoylglycerophosphocholine, Sn1-Lpc (15:0); 1-Docosapentenoylglycerophosphocholine (Delta 7, 10, 13, 16, 19), Sn1-Lpc (22:5)-W3; Adenosine; Nonadecanoic Acid; Uridine Diphosphate; Cholesteryl Arachidonate, Cholesterol-Ester (20:4, Delta 5,8,11,14); 5,10-Methylenetetrahydrofolate; Sm (D18:1/15:0), Sphingomyelin; 1-Heptadecanoylglycerophosphocholine; 1-Docosapentenoylglycerophosphocholine (Delta 4, 7, 10, 13, 16), Sn1-Lpc (22:5)-W6; Sm (D18:0/25:0), Sphingomyelin; Sphingosine 1-Phosphate; (R)-Lactate; Choline; L-Homoserine; 9Z-Heptadecenoic Acid; Proton; Sm (D18:1/23:0), Sphingomyelin; 1-Hexadecenoylglycerophosphoethanolamine (C16:1 Pe, Delta 9); Sm (D18:1/22:1), Sphingomyelin; Digalactosylceramidesulfate; Triglyceride; ApoE; Intermediate Density Lipoprotein; Low Density Lipoprotein; High Density Lipoprotein; R Total 3 Position; ApoB100; Apoa1; ApoC1; ApoC2; ApoC3.

Boundary reactions, cytoplasm, leaves the system: Phosphocreatine; Phytosphingosine-1-Phosphate; Phosphatidylethanolamine; (1R,2R,3R,4R,5R,6S)-2,3,5,6-Tetrahydroxy-4-(Phosphonatooxy)Cyclohexyl Phosphate; Acetylcholine; L-Cystine; Taurine; Histamine; Potassium; 1D-Myo-Inositol 1,3,4,5-Tetrakisphosphate; Sodium; Serotonin; Adrenaline; 1D-Myo-Inositol 1,3,4-Trisphosphate; Dopamine; 4-Aminobutanoate; 1D-Myo-Inositol 1,4,5-Trisphosphate; N-Acetylmethionine; 2-Oxoglutarate; Tyramine; Phosphatidylcholine; (R)-Pantothenate; L-Ascorbate; Formate; Norepinephrine; ApoE; Nicotinamide Adenine Dinucleotide Phosphate - Reduced.

Boundary reactions, lysosome, both ways: 4-Aminobutanoate.

Boundary reactions, cytoplasm, both ways: L-Proline; 5(S)-Hydroperoxyeicosatetraenoic Acid; Timnodonic Acid C20:5, N-3; 3,4-Dihydroxyphenylacetaldehyde; L-Asparagine; Cholate; Glycogen, Structure 2 (Glycogenin-1,6-{7[1,4-Glc], 4[1,4-Glc]}); Tyr-194 Of Apo-Glycogenin Protein (Primer For Glycogen Synthesis); Cervonic Acid, C22:6 N-3; Biotin; Linoleic Coenzyme A; Stearoyl Coenzyme A (N-C18:0 Coenzyme A); L-Valine; 5,6,7,8-Tetrahydrofolate; Hexadecanoate (N-C16:0); Coenzyme A; Eicosa-5,8,11,14,17-All-Cis-Pentaenoyl Coenzyme A; 7Alpha,12Alpha-Dihydroxycholest-4-En-3-One; L-Cysteine; L-Isoleucine; Glycine; L-Serine; L-Lysine; Palmitoyl Coenzyme A (N-C16:0 Coenzyme A); L-Arginine; L-Glutamate; Gamma-Linolenoyl Coenzyme A; Glycochenodeoxycholate; L-Glutamine; 3Alpha,7Alpha,12Alpha-Trihydroxy-5Beta-Cholestanoate; L-Phenylalanine; Cervonyl Coenzyme A; L-Histidine; Linoleate; Triglyceride; 3Alpha,7Alpha-Dihydroxy-5Beta-Cholestanate; L-Citrulline; L-Tyrosine; L-Tryptophan; L-Threonine; L-Leucine; 13-Docosenoyl Coenzyme A; Alpha-Linolenoyl Coenzyme A; Nicotinamide Adenine Dinucleotide; Octadecenoyl Coenzyme A (N-C18:1 Coenzyme A); Choline; Nicotinamide Adenine Dinucleotide Phosphate; L-Methionine; 7Alpha-Hydroxycholest-4-En-3-One; L-Aspartate; L-Alanine; 5Beta-Cholestane-3Alpha,7Alpha,26-Triol.

Boundary reactions, nucleus, leaves the system: Deoxyguanosine-5'-Triphosphate; Deoxyadenosine Triphosphate; Deoxythymidine-5'-Triphosphate; Biotin; Deoxycytidine-5'-Triphosphate.

Boundary reactions, mitochondrion, leaves the system: Deoxyadenosine Triphosphate; Trans-4-Hydroxy-L-Proline; Biotin; Deoxyguanosine-5'-Triphosphate.

Boundary reactions, Golgi apparatus, leaves the system: ((N-Acetyl-D-Glucosaminyl)5-(Alpha-D-Mannosyl)2-Beta-D-Mannosyl-Diacetylchitobiosyl)-L-Asparagine (Protein); Gd3.

Boundary reactions, lysosome, leaves the system: Protein-Linked Serine Residue (Glycosaminoglycan Attachment Site); Gd3; Protein Asparagine.

Boundary reactions, endoplasmic Reticulum, leaves the system: Phosphatidylethanolamine; Palmitoyl Coenzyme A (N-C16:0 Coenzyme A).

Boundary reactions, endoplasmic Reticulum, both ways: Protein-Linked Serine Residue (Glycosaminoglycan Attachment Site).

Genes: Acer2, Acer3, Acer1, Apoe